L_lactis_310 (DriesClose/Validation-PaRMMoSaHN): adenosine deoxyribonucleotides de novo biosynthesis
Organism: an organism or community that the file does not name
17 reactions and 3 genes.

- ATP + 2'-Deoxy-5-hydroxymethylcytidine-5'-diphosphate <=> ADP + 2'-Deoxy-5-hydroxymethylcytidine-5'-triphosphate in the cytosol. ATP:2'-deoxy-5-hydroxymethylcytidine-5'-diphosphate phosphotransferase (EC 2.7.4.6), encoded by MAHDIM_11880. KEGG R00139; MetaNetX MNXR106405.
- ATP + UDP <=> ADP + UTP in the cytosol. ATP:UDP phosphotransferase (EC 2.7.4.6), encoded by MAHDIM_11880. KEGG R00156; MetaNetX MNXR101935.
- ATP + GDP <=> ADP + GTP in the cytosol. ATP:GDP phosphotransferase (EC 2.7.4.6), encoded by MAHDIM_11880. KEGG R00330; MetaNetX MNXR96119.
- ATP + NDP <=> ADP + NTP in the cytosol. ATP:nucleoside-diphosphate phosphotransferase (EC 2.7.4.6), encoded by MAHDIM_11880. KEGG R00331; MetaNetX MNXR106478.
- ATP + CDP <=> ADP + CTP in the cytosol. ATP:CDP phosphotransferase (EC 2.7.4.6), encoded by MAHDIM_11880. KEGG R00570; MetaNetX MNXR101936.
- ATP + IDP <=> ADP + ITP in the cytosol. ATP:IDP phosphotransferase (EC 2.7.4.6), encoded by MAHDIM_11880. KEGG R00722; MetaNetX MNXR101941.
- ATP + dTDP <=> ADP + TTP in the cytosol. ATP:dTDP phosphotransferase (EC 2.7.4.6), encoded by MAHDIM_11880. KEGG R02093; MetaNetX MNXR101937.
- ATP + dIDP <=> ADP + dITP in the cytosol. ATP:dIDP phosphotransferase (EC 2.7.4.6), encoded by MAHDIM_11880. KEGG R03530; MetaNetX MNXR101934.
- ATP + dADP <=> ADP + dATP in the cytosol. ATP:dADP phosphotransferase (EC 2.7.4.6), encoded by MAHDIM_11880. KEGG R01137; MetaNetX MNXR101940.
- ATP + dGDP <=> ADP + dGTP in the cytosol. ATP:dGDP phosphotransferase (EC 2.7.4.6), encoded by MAHDIM_11880. KEGG R01857; MetaNetX MNXR96118.
- ATP + dCDP <=> ADP + dCTP in the cytosol. ATP:dCDP phosphotransferase (EC 2.7.4.6), encoded by MAHDIM_11880. KEGG R02326; MetaNetX MNXR101939.
- ATP + dUDP <=> ADP + dUTP in the cytosol. ATP:dUDP phosphotransferase (EC 2.7.4.6), encoded by MAHDIM_11880. KEGG R02331; MetaNetX MNXR101938.
- ADP + trdrd => H2O + dADP + trdox in the cytosol. 2'-Deoxyadenosine 5'-diphosphate:oxidized-thioredoxin 2'-oxidoreductase (EC 1.17.4.1), encoded by MAHDIM_05965 and MAHDIM_05970. KEGG R02017; MetaNetX MNXR104060.
- H2O + trdox + 2'-Deoxyribonucleoside diphosphate <=> trdrd + Ribonucleoside diphosphate in the cytosol. 2'-Deoxyribonucleoside diphosphate:oxidized-thioredoxin 2'-oxidoreductase (EC 1.17.4.1), encoded by MAHDIM_05965 and MAHDIM_05970. KEGG R04294; MetaNetX MNXR108790.
- GDP + trdrd => H2O + dGDP + trdox in the cytosol. 2'-Deoxyguanosine 5'-diphosphate:oxidized-thioredoxin 2'-oxidoreductase (EC 1.17.4.1), encoded by MAHDIM_05965 and MAHDIM_05970. KEGG R02019; MetaNetX MNXR104062.
- UDP + trdrd => H2O + dUDP + trdox in the cytosol. 2'-Deoxyuridine 5'-diphosphate:oxidized-thioredoxin 2'-oxidoreductase (EC 1.17.4.1), encoded by MAHDIM_05965 and MAHDIM_05970. KEGG R02018; MetaNetX MNXR104066.
- CDP + trdrd => H2O + dCDP + trdox in the cytosol. 2'-Deoxycytidine diphosphate:oxidized-thioredoxin 2'-oxidoreductase (EC 1.17.4.1), encoded by MAHDIM_05965 and MAHDIM_05970. KEGG R02024; MetaNetX MNXR104064.